One subsystem of iWV1213 (ModelSEED/ModelSEEDDatabase), a genome-scale metabolic model of an organism or community that the file does not name: 8 reactions and 10 genes.

1. r705, EC 5.4.99.8
   (S)-2,3-epoxysqualene => cycloartenol  (cytoplasm)

2. r706, EC 2.1.1.41
   S-adenosyl-L-methionine + cycloartenol => S-adenosyl-L-homocysteine + 24-Methylene-cycloartenol  (cytoplasm)
   Genes: MC155859 or MC151310 or MC74496

3. r707, EC 1.14.13.72
   3 NADPH + 3 oxygen + 24-Methylene-cycloartenol => 3 NADP(+) + cycloeucalenol  (periplasm)
   Genes: MC155061 or MC143868

4. r708, EC 5.5.1.9
   cycloeucalenol => obtusifoliol  (cytoplasm)

5. r709, EC 1.14.13.70
   3 NADPH + 3 oxygen + obtusifoliol => 4 H2O + 3 NADP(+) + formate + 4alpha-methyl-5alpha-ergosta-8,14,24(28)-trien-3beta-ol  (cytoplasm)
   Genes: MC110910 or MC168498

6. r710, EC 1.3.1.70
   NADPH + 4alpha-methyl-5alpha-ergosta-8,14,24(28)-trien-3beta-ol => NADP(+) + Methylfecosterol  (periplasm)
   Genes: MC157229 or MC88953

7. r711, EC 5.3.3.5
   Methylfecosterol => 24-Methylene-lophenol  (periplasm)
   Genes: MC17136

8. r712, EC 1.14.13.72
   3 NADPH + 3 oxygen + 4,4-dimethyl-5alpha-cholest-7-en-3beta-ol => 3 NADP(+) + episterol  (periplasm)
   Genes: MC155061 or MC143868

Genes: MC155859, MC151310, MC74496, MC155061, MC143868, MC110910, MC168498, MC157229, MC88953, MC17136

Subsystem: Biosynthesis of episterol